Riboflavin metabolism in Rhodotorula toruloides NP11
Subsystem of Rhodosporidium toruloides-GEM_v1.3.0 (ranaabarghout/kinGEMs), a genome-scale metabolic model of Rhodotorula toruloides NP11. It holds 14 reactions and 10 genes.
The model file names no subsystems; reactions are grouped by the subsystem or pathway that their identifiers have in BiGG, VMH, KEGG or MetaCyc, so a group may be only a fragment of its pathway.

1. 3,4-dihydroxy-2-butanone-4-phosphate synthase, EC 4.1.99.12
   D-ribulose 5-phosphate → 2-hydroxy-3-oxobutyl phosphate + formate + H+  (cytoplasm)
   Genes: RHTO_05534
   KEGG R07281; MetaNetX MNXR97178
   Note: Included by getModelFromHomology

2. riboflavin synthase, EC 2.5.1.78
   2-hydroxy-3-oxobutyl phosphate + 5-amino-6-(D-ribitylamino)uracil → 6,7-dimethyl-8-(1-D-ribityl)lumazine + 2 H2O + phosphate  (cytoplasm)
   Genes: RHTO_04229
   KEGG R04457; MetaNetX MNXR97501
   Note: Included by getModelFromHomology

3. riboflavin synthase, EC 2.5.1.9
   2 6,7-dimethyl-8-(1-D-ribityl)lumazine → 5-amino-6-(D-ribitylamino)uracil + riboflavin  (cytoplasm)
   Genes: RHTO_04903
   Rhea 20772; KEGG R00066; MetaNetX MNXR103430
   Note: Included by getModelFromHomology

4. riboflavin kinase, EC 2.7.1.26
   ATP + riboflavin → ADP + FMN + H+  (cytoplasm)
   Genes: RHTO_01320
   Rhea 14357; KEGG R00549; MetaNetX MNXR103429;MNXR141677
   Note: Included by getModelFromHomology

5. FMN adenylyltransferase, EC 2.7.7.2
   ATP + FMN + H+ → diphosphate + FAD  (cytoplasm)
   Genes: RHTO_00614
   Rhea 17237; KEGG R00161; MetaNetX MNXR95501;MNXR141686
   Note: Included by getModelFromHomology

6. acid phosphatase (secreted), EC 3.1.3.2
   FMN + H2O → phosphate + riboflavin  (extracellular)
   Genes: RHTO_00655
   Rhea 35587; KEGG R00548; MetaNetX MNXR95393;MNXR141805
   Note: Included by getModelFromHomology

7. GTP cyclohydrolase II, EC 3.5.4.25
   GTP + 3 H2O → 2,5-diamino-4-hydroxy-6-(5-phosphoribosylamino)pyrimidine + diphosphate + formate + 2 H+  (cytoplasm)
   Genes: RHTO_04953
   Rhea 23704; KEGG R00425; MetaNetX MNXR100455
   Note: Included by getModelFromHomology

8. 2,5-diamino-6-ribosylamino-4(3H)-pyrimidinone 5'-phosphate reductase (NADPH), EC 1.1.1.302
   2,5-diamino-4-hydroxy-6-(5-phosphoribosylamino)pyrimidine + H+ + NADPH → 2,5-diamino-6-(5-phosphono)ribitylamino-4(3H)-pyrimidinone + NADP(+)  (cytoplasm)
   Genes: RHTO_04544
   Rhea 26144; KEGG R09376; MetaNetX MNXR112804
   Note: Included by getModelFromHomology

9. 2,5-diamino-6-ribitylamino-4(3H)-pyrimidinone 5'-phosphate deaminase, EC 3.5.4.26, 5.4.99.28
   2,5-diamino-6-(5-phosphono)ribitylamino-4(3H)-pyrimidinone + H+ + H2O → 5-amino-6-(5-phosphoribitylamino)uracil + ammonium  (cytoplasm)
   Genes: RHTO_05066
   Rhea 26140; KEGG R09377; MetaNetX MNXR112805
   Note: Included by getModelFromHomology

10. pyrimidine phosphatase
   5-amino-6-(5-phosphoribitylamino)uracil + H2O → 5-amino-6-(D-ribitylamino)uracil + phosphate  (cytoplasm)
   Rhea 25197; KEGG R07280; MetaNetX MNXR96145
   Note: Identified by MENECO to produce biomass components

11. riboflavin kinase, EC 2.7.1.26
   ATP + riboflavin → ADP + FMN + H+  (mitochondrion)
   Genes: RHTO_01320
   Rhea 14357; KEGG R00549; MetaNetX MNXR103429;MNXR141677
   Note: Included by getModelFromHomology

12. FMN adenylyltransferase
   ATP + FMN + H+ → diphosphate + FAD  (mitochondrion)
   Genes: RHTO_00614
   Rhea 17237; KEGG R00161; MetaNetX MNXR95501;MNXR141686
   Note: Included by getModelFromHomology

13. thiamin diphosphatase, EC 3.1.3.2
   2 H2O + TDP → H+ + 2 phosphate + thiamine  (extracellular)
   Genes: RHTO_07522
   MetaNetX MNXR138860
   Note: Identified from homology, manual curation

14. thiamin phosphatase, EC 3.1.3.2
   H2O + TMP → phosphate + thiamine  (extracellular)
   Genes: RHTO_07522
   Rhea 47948; KEGG R02135; MetaNetX MNXR104823
   Note: Identified from homology, manual curation

Genes: RHTO_05066, RHTO_04544, RHTO_05534, RHTO_00655, RHTO_00614, RHTO_04953, RHTO_01320, RHTO_04229, RHTO_04903, RHTO_07522